One subsystem of KBase model GCF_001277995.1, a genome-scale metabolic model of Corynebacterium deserti GIMN1.010: 7 reactions and 8 genes.
The model file names no subsystems; reactions are grouped by the subsystem or pathway that their identifiers have in BiGG, VMH, KEGG or MetaCyc, so a group may be only a fragment of its pathway.

1. 2-Methyl-3-oxopropanoate:NAD+ oxidoreductase (CoA-propanoylating), EC 1.2.1.27
   NAD + CoA + 3-Oxo-2-methylpropanoate <-> NADH + CO2 + Propionyl-CoA  (cytosol)
   Genes: CDES_RS00960 or CDES_RS06155

2. propanoyl-CoA:oxaloacetate C-propanoyltransferase (thioester-hydrolysing, 1-carboxyethyl-forming), EC 2.3.3.5, 4.1.3.31
   H2O + Oxaloacetate + Propionyl-CoA -> CoA + H+ + 2-Methylcitrate  (cytosol)
   Genes: CDES_RS03410

3. 2-Hydroxybutane-1,2,3-tricarboxylate hydro-lyase, EC 4.2.1.79
   2-Methylcitrate <-> H2O + cis-2-Methylaconitate  (cytosol)
   Genes: CDES_RS03400

4. (2S,3R)-3-Hydroxybutane-1,2,3-tricarboxylate hydro-lyase, EC 4.2.1.99
   Methylisocitrate <-> H2O + cis-2-Methylaconitate  (cytosol)
   Genes: CDES_RS07130

5. propanoyl-CoA:phosphate propanoyltransferase, EC 2.3.1.-, 2.3.1.222, 2.3.1.8
   Phosphate + Propionyl-CoA <-> CoA + Propionyl phosphate  (cytosol)
   Genes: CDES_RS11955

6. ATP:propanoate phosphotransferase, EC 2.7.2.1, 2.7.2.15
   ATP + Propionate <-> ADP + Propionyl phosphate  (cytosol)
   Genes: CDES_RS11950

7. (2S,3R)-3-hydroxybutane-1,2,3-tricarboxylate pyruvate-lyase (succinate-forming), EC 4.1.3.30
   Methylisocitrate <-> Pyruvate + Succinate  (cytosol)
   Genes: CDES_RS03405

Subsystem: Propanoate metabolism